SRR22360833_bin.26 (ParkinsonLab/Chicken_microbiome): Transport, Outer Membrane Porin
Organism: an organism or community that the file does not name
4 reactions.
The model file names no subsystems; reactions are grouped by the subsystem or pathway that their identifiers have in BiGG, VMH, KEGG or MetaCyc, so a group may be only a fragment of its pathway.

reaction | equation | compartment | EC | gene rule | PMID
(R)-Propane-1,2-diol transport via diffusion (extracellular to periplasm) | (R)-1,2-Propanediol [cytosol] ⇌ (R)-1,2-Propanediol [extracellular space] | several | - | - | -
Dimethyl sulfoxide transport via diffusion (extracellular to periplasm) | DMSO [cytosol] ⇌ DMSO [extracellular space] | several | - | - | -
Indole transport via diffusion (extracellular to periplasm) | indol [cytosol] ⇌ indol [extracellular space] | several | - | - | -
vitamin B6 transport (Plasma membrane) | Pyridoxol [extracellular space] ⇌ Pyridoxol [cytosol] | several | - | - | -